Cardiolipin Biosynthesis CL(18:1(9Z)/20:5(5Z,8Z,11Z,14Z,17Z)/18:0/20:2(11Z,14Z)) (SMP0215764)

Organism: Homo sapiens
Category: Metabolite Pathway / Metabolic

Description
Cardiolipin (CL) is an important component of the inner mitochondrial membrane where it constitutes about 20% of the total lipid composition. It is essential for the optimal function of numerous enzymes that are involved in mitochondrial energy metabolism (Wikipedia). Cardiolipin biosynthesis occurs mainly in the mitochondria, but there also exists an alternative synthesis route for CDP-diacylglycerol that takes place in the endoplasmic reticulum. This second route may supplement this pathway. All membrane-localized enzymes are coloured dark green in the image. First, dihydroxyacetone phosphate (or glycerone phosphate) from glycolysis is used by the cytosolic enzyme glycerol-3-phosphate dehydrogenase [NAD(+)] to synthesize sn-glycerol 3-phosphate. Second, the mitochondrial outer membrane enzyme glycerol-3-phosphate acyltransferase esterifies an acyl-group to the sn-1 position of sn-glycerol 3-phosphate to form 1-acyl-sn-glycerol 3-phosphate (lysophosphatidic acid or LPA). Third, the enzyme 1-acyl-sn-glycerol-3-phosphate acyltransferase converts LPA into phosphatidic acid (PA or 1,2-diacyl-sn-glycerol 3-phosphate) by esterifying an acyl-group to the sn-2 position of the glycerol backbone. PA is then transferred to the inner mitochondrial membrane to continue cardiolipin synthesis. Fourth, magnesium-dependent phosphatidate cytidylyltransferase catalyzes the conversion of PA into CDP-diacylglycerol. Fifth, CDP-diacylglycerol--glycerol-3-phosphate 3-phosphatidyltransferase synthesizes phosphatidylglycerophosphate (PGP). Sixth, phosphatidylglycerophosphatase and protein-tyrosine phosphatase dephosphorylates PGP to form phosphatidylglycerol (PG). Last, cardiolipin synthase catalyzes the synthesis of cardiolipin by transferring a phosphatidyl group from a second CDP-diacylglycerol to PG. It requires a divalent metal cation cofactor.

Proteins
Glycerol-3-phosphate dehydrogenase [NAD(+)], cytoplasmic (GPD1, P21695); 1-Acyl-sn-glycerol-3-phosphate acyltransferase epsilon (AGPAT5, Q9NUQ2); Phosphatidate cytidylyltransferase 2 (CDS2, O95674); CDP-diacylglycerol--glycerol-3-phosphate 3-phosphatidyltransferase, mitochondrial (PGS1, Q32NB8); Phosphatidylglycerophosphatase and protein-tyrosine phosphatase 1 (PTPMT1, Q8WUK0); Cardiolipin synthase (CRLS1, Q9UJA2); Glycerol-3-phosphate acyltransferase

Genes in the diagram
GPAM

Metabolites
CDP-DG(18:1(9Z)/20:5(5Z,8Z,11Z,14Z,17Z)); Coenzyme A; Cytidine monophosphate; Cytidine triphosphate; Dihydroxyacetone phosphate; Eicosapentaenoyl-CoA; Glycerol 3-phosphate; Hydrogen Ion; LysoPA(18:1(9Z)/0:0); NAD; NADH; Oleoyl-CoA; PA(18:1(9Z)/20:5(5Z,8Z,11Z,14Z,17Z)); PG(16:0/16:0); PGP(18:1(9Z)/20:5(5Z,8Z,11Z,14Z,17Z)); Phosphate; Pyrophosphate; Water

Reactions among these elements
1. Dihydroxyacetone phosphate + NADH => Glycerol 3-phosphate + NAD; enzyme: Glycerol-3-phosphate dehydrogenase [NAD(+)], cytoplasmic (GPD1)
2. CDP-DG(18:1(9Z)/20:5(5Z,8Z,11Z,14Z,17Z)) + Glycerol 3-phosphate => PGP(18:1(9Z)/20:5(5Z,8Z,11Z,14Z,17Z)) + Cytidine monophosphate; enzyme: CDP-diacylglycerol--glycerol-3-phosphate 3-phosphatidyltransferase, mitochondrial
3. Oleoyl-CoA + Glycerol 3-phosphate => Coenzyme A + LysoPA(18:1(9Z)/0:0); enzyme: Glycerol-3-phosphate acyltransferase (GPAM), glycerol-3-phosphate acyltransferase
4. LysoPA(18:1(9Z)/0:0) + Eicosapentaenoyl-CoA => Coenzyme A + PA(18:1(9Z)/20:5(5Z,8Z,11Z,14Z,17Z)); enzyme: 1-Acyl-sn-glycerol-3-phosphate acyltransferase epsilon

References
PMID 16678169, PMID 21173190, PMID 22409430, PMID 18238778, PMID 16460752, PMID 24549054, PMID 7772607, PMID 14702039, PMID 17974005